Prokaryote_Universal (emmamglass/reconstructor): heme b biosynthesis IV (Gram-positive bacteria)
Organism: an organism or community that the file does not name
4 reactions.
The model file names no subsystems; reactions are grouped by the subsystem or pathway that their identifiers have in BiGG, VMH, KEGG or MetaCyc, so a group may be only a fragment of its pathway.

1. rxn47796_c, EC 1.3.3.15
   3 O2 + CoproporphyrinogenIII <-> 3 H2O2 + Coproporphyrin III  (cytosol)

2. rxn46036_c, EC 4.99.1.9
   Coproporphyrin III + Fe2+ <-> 2 H+ + Fe-coproporphyrin III  (cytosol)

3. rxn40878_c
   H2O2 + H+ + Fe-coproporphyrin III <-> 2 H2O + CO2 + harderoheme III  (cytosol)

4. rxn46211_c
   H2O2 + H+ + harderoheme III <-> 2 H2O + CO2 + Heme  (cytosol)